A KEGG organism pathway
Organism: Saccharolobus solfataricus SARC-B (Prokaryotes > Archaea > Thermoproteota > Saccharolobus)
Genes are placed on KEGG's reference pathway by orthology. The organism may not use every step.

[Reactions]
- L-Selenocysteine => L-Alanine + Hydrogen selenide. L-Selenocysteine + Reduced acceptor <=> Hydrogen selenide + L-Alanine + Acceptor (R03599, EC 4.4.1.16). Catalysed by cysteine desulfurase / selenocysteine lyase: SULB_0033.
- Selenate => Adenylyl selenate. ATP + Selenate <=> Diphosphate + Adenylyl selenate (R04929, EC 2.7.7.4). Catalysed by sulfate adenylyltransferase: sat (SULB_0702).
- L-Selenocysteine => L-Selenocystathionine. O-Phosphorylhomoserine + L-Selenocysteine <=> L-Selenocystathionine + Orthophosphate (R04944, EC 2.5.1.48). Catalysed by cystathionine gamma-synthase: SULB_0173.
- Selenohomocysteine => L-Selenomethionine. Selenohomocysteine + 5-Methyltetrahydropteroyltri-L-glutamate <=> L-Selenomethionine + Tetrahydropteroyltri-L-glutamate (R09365, EC 2.1.1.14). Catalysed by 5-methyltetrahydropteroyltriglutamate--homocysteine methyltransferase: SULB_1431, SULB_1432.
- L-Selenomethionine => Selenomethionyl-tRNA(Met). ATP + L-Selenomethionine + tRNA(Met) <=> AMP + Diphosphate + Selenomethionyl-tRNA(Met) (R04773, EC 6.1.1.10). Catalysed by methionyl-tRNA synthetase: SULB_1655.
- L-Selenocysteine => L-Selenocystathionine. O-Succinyl-L-homoserine + L-Selenocysteine <=> L-Selenocystathionine + Succinate (R04946, EC 2.5.1.48). Catalysed by cystathionine gamma-synthase: SULB_0173.
- Selenite => Hydrogen selenide. Hydrogen selenide + 3 NADP+ + 3 H2O <=> Selenite + 3 NADPH + 5 H+ (R03596, EC 1.8.1.9). Catalysed by thioredoxin reductase (NADPH): trxB (SULB_0216), SULB_0571.
- Methylselenic acid => Methaneselenol. 2 NADPH + 2 H+ + Methylselenic acid <=> 2 NADP+ + 2 H2O + Methaneselenol (R09372, EC 1.8.1.9). Catalysed by thioredoxin reductase (NADPH): trxB, SULB_0571.

This pathway is Selenocompound metabolism - Saccharolobus solfataricus SARC-B.
KEGG pathway ssol00450
Class: Metabolism > Metabolism of other amino acids
